One subsystem of modelKMX_PH20 (edkerk/pcSecYeastSpecies), a genome-scale metabolic model of an organism or community that the file does not name: 21473 reactions and 269 genes (part 77 of 102).
The model file names no subsystems; reactions are grouped by the subsystem or pathway that their identifiers have in BiGG, VMH, KEGG or MetaCyc, so a group may be only a fragment of its pathway.

- H+ [extracellular] + D-glucitol [extracellular] -> H+ [cytoplasm] + D-glucitol [cytoplasm]. symport: D-glucitol, H+ [e]<=>[c], encoded by KLMA_50364.
- ATP [cytoplasm] + H2O [cytoplasm] + D-glucitol [cytoplasm] -> H+ [cytoplasm] + ADP [cytoplasm] + phosphate [cytoplasm] + D-glucitol [extracellular]. active diffusion: D-glucitol [c]=>[e], encoded by KLMA_20626.
- H+ [extracellular] + D-glucitol [extracellular] -> H+ [cytoplasm] + D-glucitol [cytoplasm]. symport: D-glucitol, H+ [e]<=>[c], encoded by KLMA_60507.
- ATP [cytoplasm] + H2O [cytoplasm] + D-glucitol [cytoplasm] -> H+ [cytoplasm] + ADP [cytoplasm] + phosphate [cytoplasm] + D-glucitol [extracellular]. active diffusion: D-glucitol [c]=>[e], encoded by KLMA_20193.
- H+ [extracellular] + D-glucitol [extracellular] -> H+ [cytoplasm] + D-glucitol [cytoplasm]. symport: D-glucitol, H+ [e]<=>[c], encoded by KLMA_30607.
- ATP [cytoplasm] + H2O [cytoplasm] + D-glucitol [cytoplasm] -> H+ [cytoplasm] + ADP [cytoplasm] + phosphate [cytoplasm] + D-glucitol [extracellular]. active diffusion: D-glucitol [c]=>[e], encoded by KLMA_80337.
- H+ [extracellular] + D-glucitol [extracellular] -> H+ [cytoplasm] + D-glucitol [cytoplasm]. symport: D-glucitol, H+ [e]<=>[c], encoded by KLMA_60180.
- ATP [cytoplasm] + H2O [cytoplasm] + D-glucitol [cytoplasm] -> H+ [cytoplasm] + ADP [cytoplasm] + phosphate [cytoplasm] + D-glucitol [extracellular]. active diffusion: D-glucitol [c]=>[e], encoded by KLMA_50550.
- H+ [extracellular] + D-glucitol [extracellular] -> H+ [cytoplasm] + D-glucitol [cytoplasm]. symport: D-glucitol, H+ [e]<=>[c], encoded by KLMA_70145.
- H+ [cytoplasm] + D-glucitol [cytoplasm] -> H+ [extracellular] + D-glucitol [extracellular]. symport: D-glucitol, H+ [e]<=>[c], encoded by KLMA_50362.
- H+ [extracellular] + D-glucitol [extracellular] -> H+ [cytoplasm] + D-glucitol [cytoplasm]. symport: D-glucitol, H+ [e]<=>[c], encoded by KLMA_80101.
- H+ [cytoplasm] + D-glucitol [cytoplasm] -> H+ [extracellular] + D-glucitol [extracellular]. symport: D-glucitol, H+ [e]<=>[c], encoded by KLMA_20402.
- H+ [extracellular] + D-glucitol [extracellular] -> H+ [cytoplasm] + D-glucitol [cytoplasm]. symport: D-glucitol, H+ [e]<=>[c], encoded by KLMA_10546.
- H+ [cytoplasm] + D-glucitol [cytoplasm] -> H+ [extracellular] + D-glucitol [extracellular]. symport: D-glucitol, H+ [e]<=>[c], encoded by KLMA_20580.
- H+ [extracellular] + D-glucitol [extracellular] -> H+ [cytoplasm] + D-glucitol [cytoplasm]. symport: D-glucitol, H+ [e]<=>[c], encoded by KLMA_10547.
- H+ [cytoplasm] + D-glucitol [cytoplasm] -> H+ [extracellular] + D-glucitol [extracellular]. symport: D-glucitol, H+ [e]<=>[c], encoded by KLMA_70050.
- H+ [extracellular] + D-glucitol [extracellular] -> H+ [cytoplasm] + D-glucitol [cytoplasm]. symport: D-glucitol, H+ [e]<=>[c], encoded by KLMA_50032.
- H+ [cytoplasm] + D-glucitol [cytoplasm] -> H+ [extracellular] + D-glucitol [extracellular]. symport: D-glucitol, H+ [e]<=>[c], encoded by KLMA_20830.
- H+ [extracellular] + D-glucitol [extracellular] -> H+ [cytoplasm] + D-glucitol [cytoplasm]. symport: D-glucitol, H+ [e]<=>[c], encoded by KLMA_80389.
- H+ [cytoplasm] + D-glucitol [cytoplasm] -> H+ [extracellular] + D-glucitol [extracellular]. symport: D-glucitol, H+ [e]<=>[c], encoded by KLMA_30010.
- H+ [extracellular] + D-glucitol [extracellular] -> H+ [cytoplasm] + D-glucitol [cytoplasm]. symport: D-glucitol, H+ [e]<=>[c], encoded by KLMA_70003.
- H+ [cytoplasm] + D-glucitol [cytoplasm] -> H+ [extracellular] + D-glucitol [extracellular]. symport: D-glucitol, H+ [e]<=>[c], encoded by KLMA_30728.
- H+ [extracellular] + D-glucitol [extracellular] -> H+ [cytoplasm] + D-glucitol [cytoplasm]. symport: D-glucitol, H+ [e]<=>[c], encoded by KLMA_80273.
- H+ [cytoplasm] + D-glucitol [cytoplasm] -> H+ [extracellular] + D-glucitol [extracellular]. symport: D-glucitol, H+ [e]<=>[c], encoded by KLMA_80005.
- H+ [extracellular] + D-glucitol [extracellular] -> H+ [cytoplasm] + D-glucitol [cytoplasm]. symport: D-glucitol, H+ [e]<=>[c], encoded by KLMA_50360.
- H+ [cytoplasm] + D-glucitol [cytoplasm] -> H+ [extracellular] + D-glucitol [extracellular]. symport: D-glucitol, H+ [e]<=>[c], encoded by KLMA_20638.
- H+ [extracellular] + D-glucitol [extracellular] -> H+ [cytoplasm] + D-glucitol [cytoplasm]. symport: D-glucitol, H+ [e]<=>[c], encoded by KLMA_50361.
- H+ [cytoplasm] + D-glucitol [cytoplasm] -> H+ [extracellular] + D-glucitol [extracellular]. symport: D-glucitol, H+ [e]<=>[c], encoded by KLMA_50363.
- H+ [cytoplasm] + D-glucitol [extracellular] -> D-glucitol [cytoplasm] + H+ [extracellular]. antiport: D-glucitol vs H+ [e]<=>[c], encoded by KLMA_30001.
- H+ [cytoplasm] + D-glucitol [cytoplasm] -> H+ [extracellular] + D-glucitol [extracellular]. symport: D-glucitol, H+ [e]<=>[c], encoded by KLMA_10545.
- H+ [cytoplasm] + D-glucitol [extracellular] -> D-glucitol [cytoplasm] + H+ [extracellular]. antiport: D-glucitol vs H+ [e]<=>[c], encoded by KLMA_50001.
- H+ [cytoplasm] + D-glucitol [cytoplasm] -> H+ [extracellular] + D-glucitol [extracellular]. symport: D-glucitol, H+ [e]<=>[c], encoded by KLMA_50364.
- H+ [cytoplasm] + D-glucitol [extracellular] -> D-glucitol [cytoplasm] + H+ [extracellular]. antiport: D-glucitol vs H+ [e]<=>[c], encoded by KLMA_50327.
- H+ [cytoplasm] + D-glucitol [cytoplasm] -> H+ [extracellular] + D-glucitol [extracellular]. symport: D-glucitol, H+ [e]<=>[c], encoded by KLMA_60507.
- H+ [cytoplasm] + D-glucitol [extracellular] -> D-glucitol [cytoplasm] + H+ [extracellular]. antiport: D-glucitol vs H+ [e]<=>[c], encoded by KLMA_60558.
- H+ [cytoplasm] + D-glucitol [cytoplasm] -> H+ [extracellular] + D-glucitol [extracellular]. symport: D-glucitol, H+ [e]<=>[c], encoded by KLMA_30607.
- H+ [cytoplasm] + D-glucitol [extracellular] -> D-glucitol [cytoplasm] + H+ [extracellular]. antiport: D-glucitol vs H+ [e]<=>[c], encoded by KLMA_70001.
- H+ [cytoplasm] + D-glucitol [cytoplasm] -> H+ [extracellular] + D-glucitol [extracellular]. symport: D-glucitol, H+ [e]<=>[c], encoded by KLMA_60180.
- H+ [cytoplasm] + D-glucitol [extracellular] -> D-glucitol [cytoplasm] + H+ [extracellular]. antiport: D-glucitol vs H+ [e]<=>[c], encoded by KLMA_50233.
- H+ [cytoplasm] + D-glucitol [cytoplasm] -> H+ [extracellular] + D-glucitol [extracellular]. symport: D-glucitol, H+ [e]<=>[c], encoded by KLMA_70145.
- H+ [cytoplasm] + D-glucitol [extracellular] -> D-glucitol [cytoplasm] + H+ [extracellular]. antiport: D-glucitol vs H+ [e]<=>[c], encoded by KLMA_30276.
- H+ [cytoplasm] + D-glucitol [cytoplasm] -> H+ [extracellular] + D-glucitol [extracellular]. symport: D-glucitol, H+ [e]<=>[c], encoded by KLMA_80101.
- H+ [cytoplasm] + D-glucitol [extracellular] -> D-glucitol [cytoplasm] + H+ [extracellular]. antiport: D-glucitol vs H+ [e]<=>[c], encoded by KLMA_40096.
- H+ [cytoplasm] + D-glucitol [cytoplasm] -> H+ [extracellular] + D-glucitol [extracellular]. symport: D-glucitol, H+ [e]<=>[c], encoded by KLMA_10546.
- H+ [cytoplasm] + D-glucitol [extracellular] -> D-glucitol [cytoplasm] + H+ [extracellular]. antiport: D-glucitol vs H+ [e]<=>[c], encoded by KLMA_20544.
- H+ [cytoplasm] + D-glucitol [cytoplasm] -> H+ [extracellular] + D-glucitol [extracellular]. symport: D-glucitol, H+ [e]<=>[c], encoded by KLMA_10547.
- H+ [cytoplasm] + D-glucitol [extracellular] -> D-glucitol [cytoplasm] + H+ [extracellular]. antiport: D-glucitol vs H+ [e]<=>[c], encoded by KLMA_20151.
- H+ [cytoplasm] + D-glucitol [cytoplasm] -> H+ [extracellular] + D-glucitol [extracellular]. symport: D-glucitol, H+ [e]<=>[c], encoded by KLMA_50032.
- H+ [cytoplasm] + D-glucitol [extracellular] -> D-glucitol [cytoplasm] + H+ [extracellular]. antiport: D-glucitol vs H+ [e]<=>[c], encoded by KLMA_80174.
- H+ [cytoplasm] + D-glucitol [cytoplasm] -> H+ [extracellular] + D-glucitol [extracellular]. symport: D-glucitol, H+ [e]<=>[c], encoded by KLMA_80389.
- H+ [cytoplasm] + D-glucitol [extracellular] -> D-glucitol [cytoplasm] + H+ [extracellular]. antiport: D-glucitol vs H+ [e]<=>[c], encoded by KLMA_40084.
- H+ [cytoplasm] + D-glucitol [cytoplasm] -> H+ [extracellular] + D-glucitol [extracellular]. symport: D-glucitol, H+ [e]<=>[c], encoded by KLMA_70003.
- H+ [cytoplasm] + D-glucitol [extracellular] -> D-glucitol [cytoplasm] + H+ [extracellular]. antiport: D-glucitol vs H+ [e]<=>[c], encoded by KLMA_50139.
- H+ [cytoplasm] + D-glucitol [cytoplasm] -> H+ [extracellular] + D-glucitol [extracellular]. symport: D-glucitol, H+ [e]<=>[c], encoded by KLMA_80273.
- H+ [cytoplasm] + D-glucitol [extracellular] -> D-glucitol [cytoplasm] + H+ [extracellular]. antiport: D-glucitol vs H+ [e]<=>[c], encoded by KLMA_10519.
- H+ [cytoplasm] + D-glucitol [cytoplasm] -> H+ [extracellular] + D-glucitol [extracellular]. symport: D-glucitol, H+ [e]<=>[c], encoded by KLMA_50360.
- H+ [cytoplasm] + D-glucitol [extracellular] -> D-glucitol [cytoplasm] + H+ [extracellular]. antiport: D-glucitol vs H+ [e]<=>[c], encoded by KLMA_10008.
- H+ [cytoplasm] + D-glucitol [cytoplasm] -> H+ [extracellular] + D-glucitol [extracellular]. symport: D-glucitol, H+ [e]<=>[c], encoded by KLMA_50361.
- H+ [cytoplasm] + D-glucitol [extracellular] -> D-glucitol [cytoplasm] + H+ [extracellular]. antiport: D-glucitol vs H+ [e]<=>[c], encoded by KLMA_10010.
- D-glucitol [cytoplasm] + H+ [extracellular] -> H+ [cytoplasm] + D-glucitol [extracellular]. antiport: D-glucitol vs H+ [e]<=>[c], encoded by KLMA_30001.
- H+ [cytoplasm] + D-glucitol [extracellular] -> D-glucitol [cytoplasm] + H+ [extracellular]. antiport: D-glucitol vs H+ [e]<=>[c], encoded by KLMA_40087.
- D-glucitol [cytoplasm] + H+ [extracellular] -> H+ [cytoplasm] + D-glucitol [extracellular]. antiport: D-glucitol vs H+ [e]<=>[c], encoded by KLMA_50001.
- H+ [cytoplasm] + D-glucitol [extracellular] -> D-glucitol [cytoplasm] + H+ [extracellular]. antiport: D-glucitol vs H+ [e]<=>[c], encoded by KLMA_10789.
- D-glucitol [cytoplasm] + H+ [extracellular] -> H+ [cytoplasm] + D-glucitol [extracellular]. antiport: D-glucitol vs H+ [e]<=>[c], encoded by KLMA_50327.
- H+ [cytoplasm] + D-glucitol [extracellular] -> D-glucitol [cytoplasm] + H+ [extracellular]. antiport: D-glucitol vs H+ [e]<=>[c], encoded by KLMA_40627.
- D-glucitol [cytoplasm] + H+ [extracellular] -> H+ [cytoplasm] + D-glucitol [extracellular]. antiport: D-glucitol vs H+ [e]<=>[c], encoded by KLMA_60558.
- H+ [cytoplasm] + D-glucitol [extracellular] -> D-glucitol [cytoplasm] + H+ [extracellular]. antiport: D-glucitol vs H+ [e]<=>[c], encoded by KLMA_80071.
- D-glucitol [cytoplasm] + H+ [extracellular] -> H+ [cytoplasm] + D-glucitol [extracellular]. antiport: D-glucitol vs H+ [e]<=>[c], encoded by KLMA_70001.
- H+ [cytoplasm] + D-glucitol [extracellular] -> D-glucitol [cytoplasm] + H+ [extracellular]. antiport: D-glucitol vs H+ [e]<=>[c], encoded by KLMA_10009.
- D-glucitol [cytoplasm] + H+ [extracellular] -> H+ [cytoplasm] + D-glucitol [extracellular]. antiport: D-glucitol vs H+ [e]<=>[c], encoded by KLMA_50233.
- D-glucitol [cytoplasm] + H+ [extracellular] -> H+ [cytoplasm] + D-glucitol [extracellular]. antiport: D-glucitol vs H+ [e]<=>[c], encoded by KLMA_30276.
- D-glucitol [cytoplasm] + H+ [extracellular] -> H+ [cytoplasm] + D-glucitol [extracellular]. antiport: D-glucitol vs H+ [e]<=>[c], encoded by KLMA_40096.
- D-glucitol [cytoplasm] + H+ [extracellular] -> H+ [cytoplasm] + D-glucitol [extracellular]. antiport: D-glucitol vs H+ [e]<=>[c], encoded by KLMA_20544.
- D-glucitol [cytoplasm] + H+ [extracellular] -> H+ [cytoplasm] + D-glucitol [extracellular]. antiport: D-glucitol vs H+ [e]<=>[c], encoded by KLMA_20151.
- D-glucitol [cytoplasm] + H+ [extracellular] -> H+ [cytoplasm] + D-glucitol [extracellular]. antiport: D-glucitol vs H+ [e]<=>[c], encoded by KLMA_80174.
- D-glucitol [cytoplasm] + H+ [extracellular] -> H+ [cytoplasm] + D-glucitol [extracellular]. antiport: D-glucitol vs H+ [e]<=>[c], encoded by KLMA_40084.
- D-glucitol [cytoplasm] + H+ [extracellular] -> H+ [cytoplasm] + D-glucitol [extracellular]. antiport: D-glucitol vs H+ [e]<=>[c], encoded by KLMA_50139.
- D-glucitol [cytoplasm] + H+ [extracellular] -> H+ [cytoplasm] + D-glucitol [extracellular]. antiport: D-glucitol vs H+ [e]<=>[c], encoded by KLMA_10519.
- D-glucitol [cytoplasm] + H+ [extracellular] -> H+ [cytoplasm] + D-glucitol [extracellular]. antiport: D-glucitol vs H+ [e]<=>[c], encoded by KLMA_10008.
- D-glucitol [cytoplasm] + H+ [extracellular] -> H+ [cytoplasm] + D-glucitol [extracellular]. antiport: D-glucitol vs H+ [e]<=>[c], encoded by KLMA_10010.
- D-glucitol [cytoplasm] + H+ [extracellular] -> H+ [cytoplasm] + D-glucitol [extracellular]. antiport: D-glucitol vs H+ [e]<=>[c], encoded by KLMA_40087.
- D-glucitol [cytoplasm] + H+ [extracellular] -> H+ [cytoplasm] + D-glucitol [extracellular]. antiport: D-glucitol vs H+ [e]<=>[c], encoded by KLMA_10789.
- D-glucitol [cytoplasm] + H+ [extracellular] -> H+ [cytoplasm] + D-glucitol [extracellular]. antiport: D-glucitol vs H+ [e]<=>[c], encoded by KLMA_40627.
- D-glucitol [cytoplasm] + H+ [extracellular] -> H+ [cytoplasm] + D-glucitol [extracellular]. antiport: D-glucitol vs H+ [e]<=>[c], encoded by KLMA_80071.
- D-glucitol [cytoplasm] + H+ [extracellular] -> H+ [cytoplasm] + D-glucitol [extracellular]. antiport: D-glucitol vs H+ [e]<=>[c], encoded by KLMA_10009.
- ATP [cytoplasm] + H2O [cytoplasm] + D-mannitol [cytoplasm] -> H+ [cytoplasm] + ADP [cytoplasm] + phosphate [cytoplasm] + D-mannitol [extracellular]. active diffusion: D-mannitol [c]=>[e], encoded by KLMA_80322.
- ATP [cytoplasm] + H2O [cytoplasm] + D-mannitol [extracellular] -> H+ [cytoplasm] + ADP [cytoplasm] + phosphate [cytoplasm] + D-mannitol [cytoplasm]. active diffusion: D-mannitol [e]<=>[c], encoded by KLMA_10655.
- ATP [cytoplasm] + H2O [cytoplasm] + D-mannitol [cytoplasm] -> H+ [cytoplasm] + ADP [cytoplasm] + phosphate [cytoplasm] + D-mannitol [extracellular]. active diffusion: D-mannitol [c]=>[e], encoded by KLMA_20424.
- ATP [cytoplasm] + H2O [cytoplasm] + D-mannitol [extracellular] -> H+ [cytoplasm] + ADP [cytoplasm] + phosphate [cytoplasm] + D-mannitol [cytoplasm]. active diffusion: D-mannitol [e]<=>[c], encoded by KLMA_40244.
- ATP [cytoplasm] + H2O [cytoplasm] + D-mannitol [cytoplasm] -> H+ [cytoplasm] + ADP [cytoplasm] + phosphate [cytoplasm] + D-mannitol [extracellular]. active diffusion: D-mannitol [c]=>[e], encoded by KLMA_10811.
- ATP [cytoplasm] + H2O [cytoplasm] + D-mannitol [extracellular] -> H+ [cytoplasm] + ADP [cytoplasm] + phosphate [cytoplasm] + D-mannitol [cytoplasm]. active diffusion: D-mannitol [e]<=>[c], encoded by KLMA_40245.
- ATP [cytoplasm] + H2O [cytoplasm] + D-mannitol [cytoplasm] -> H+ [cytoplasm] + ADP [cytoplasm] + phosphate [cytoplasm] + D-mannitol [extracellular]. active diffusion: D-mannitol [c]=>[e], encoded by KLMA_20093.
- ATP [cytoplasm] + H2O [cytoplasm] + D-mannitol [extracellular] -> H+ [cytoplasm] + ADP [cytoplasm] + phosphate [cytoplasm] + D-mannitol [cytoplasm]. active diffusion: D-mannitol [e]<=>[c], encoded by KLMA_10653.
- ATP [cytoplasm] + H2O [cytoplasm] + D-mannitol [cytoplasm] -> H+ [cytoplasm] + ADP [cytoplasm] + phosphate [cytoplasm] + D-mannitol [extracellular]. active diffusion: D-mannitol [c]=>[e], encoded by KLMA_50087.
- H+ [extracellular] + D-mannitol [extracellular] -> H+ [cytoplasm] + D-mannitol [cytoplasm]. symport: D-mannitol, H+ [e]<=>[c], encoded by KLMA_50362.
- ATP [cytoplasm] + H2O [cytoplasm] + D-mannitol [cytoplasm] -> H+ [cytoplasm] + ADP [cytoplasm] + phosphate [cytoplasm] + D-mannitol [extracellular]. active diffusion: D-mannitol [c]=>[e], encoded by KLMA_10353.
- H+ [extracellular] + D-mannitol [extracellular] -> H+ [cytoplasm] + D-mannitol [cytoplasm]. symport: D-mannitol, H+ [e]<=>[c], encoded by KLMA_20402.
- ATP [cytoplasm] + H2O [cytoplasm] + D-mannitol [cytoplasm] -> H+ [cytoplasm] + ADP [cytoplasm] + phosphate [cytoplasm] + D-mannitol [extracellular]. active diffusion: D-mannitol [c]=>[e], encoded by KLMA_60294.
- H+ [extracellular] + D-mannitol [extracellular] -> H+ [cytoplasm] + D-mannitol [cytoplasm]. symport: D-mannitol, H+ [e]<=>[c], encoded by KLMA_20580.
- ATP [cytoplasm] + H2O [cytoplasm] + D-mannitol [cytoplasm] -> H+ [cytoplasm] + ADP [cytoplasm] + phosphate [cytoplasm] + D-mannitol [extracellular]. active diffusion: D-mannitol [c]=>[e], encoded by KLMA_50195.
- H+ [extracellular] + D-mannitol [extracellular] -> H+ [cytoplasm] + D-mannitol [cytoplasm]. symport: D-mannitol, H+ [e]<=>[c], encoded by KLMA_70050.
- ATP [cytoplasm] + H2O [cytoplasm] + D-mannitol [cytoplasm] -> H+ [cytoplasm] + ADP [cytoplasm] + phosphate [cytoplasm] + D-mannitol [extracellular]. active diffusion: D-mannitol [c]=>[e], encoded by KLMA_20731.
- H+ [extracellular] + D-mannitol [extracellular] -> H+ [cytoplasm] + D-mannitol [cytoplasm]. symport: D-mannitol, H+ [e]<=>[c], encoded by KLMA_20830.
- ATP [cytoplasm] + H2O [cytoplasm] + D-mannitol [cytoplasm] -> H+ [cytoplasm] + ADP [cytoplasm] + phosphate [cytoplasm] + D-mannitol [extracellular]. active diffusion: D-mannitol [c]=>[e], encoded by KLMA_70202.
- H+ [extracellular] + D-mannitol [extracellular] -> H+ [cytoplasm] + D-mannitol [cytoplasm]. symport: D-mannitol, H+ [e]<=>[c], encoded by KLMA_30010.
- ATP [cytoplasm] + H2O [cytoplasm] + D-mannitol [cytoplasm] -> H+ [cytoplasm] + ADP [cytoplasm] + phosphate [cytoplasm] + D-mannitol [extracellular]. active diffusion: D-mannitol [c]=>[e], encoded by KLMA_40309.
- H+ [extracellular] + D-mannitol [extracellular] -> H+ [cytoplasm] + D-mannitol [cytoplasm]. symport: D-mannitol, H+ [e]<=>[c], encoded by KLMA_30728.
- ATP [cytoplasm] + H2O [cytoplasm] + D-mannitol [cytoplasm] -> H+ [cytoplasm] + ADP [cytoplasm] + phosphate [cytoplasm] + D-mannitol [extracellular]. active diffusion: D-mannitol [c]=>[e], encoded by KLMA_30456.
- H+ [extracellular] + D-mannitol [extracellular] -> H+ [cytoplasm] + D-mannitol [cytoplasm]. symport: D-mannitol, H+ [e]<=>[c], encoded by KLMA_80005.
- ATP [cytoplasm] + H2O [cytoplasm] + D-mannitol [cytoplasm] -> H+ [cytoplasm] + ADP [cytoplasm] + phosphate [cytoplasm] + D-mannitol [extracellular]. active diffusion: D-mannitol [c]=>[e], encoded by KLMA_40459.
- H+ [extracellular] + D-mannitol [extracellular] -> H+ [cytoplasm] + D-mannitol [cytoplasm]. symport: D-mannitol, H+ [e]<=>[c], encoded by KLMA_20638.
- ATP [cytoplasm] + H2O [cytoplasm] + D-mannitol [cytoplasm] -> H+ [cytoplasm] + ADP [cytoplasm] + phosphate [cytoplasm] + D-mannitol [extracellular]. active diffusion: D-mannitol [c]=>[e], encoded by KLMA_40511.
- H+ [extracellular] + D-mannitol [extracellular] -> H+ [cytoplasm] + D-mannitol [cytoplasm]. symport: D-mannitol, H+ [e]<=>[c], encoded by KLMA_50363.
- ATP [cytoplasm] + H2O [cytoplasm] + D-mannitol [cytoplasm] -> H+ [cytoplasm] + ADP [cytoplasm] + phosphate [cytoplasm] + D-mannitol [extracellular]. active diffusion: D-mannitol [c]=>[e], encoded by KLMA_60198.
- H+ [extracellular] + D-mannitol [extracellular] -> H+ [cytoplasm] + D-mannitol [cytoplasm]. symport: D-mannitol, H+ [e]<=>[c], encoded by KLMA_10545.
- ATP [cytoplasm] + H2O [cytoplasm] + D-mannitol [cytoplasm] -> H+ [cytoplasm] + ADP [cytoplasm] + phosphate [cytoplasm] + D-mannitol [extracellular]. active diffusion: D-mannitol [c]=>[e], encoded by KLMA_70295.
- H+ [extracellular] + D-mannitol [extracellular] -> H+ [cytoplasm] + D-mannitol [cytoplasm]. symport: D-mannitol, H+ [e]<=>[c], encoded by KLMA_50364.
- ATP [cytoplasm] + H2O [cytoplasm] + D-mannitol [cytoplasm] -> H+ [cytoplasm] + ADP [cytoplasm] + phosphate [cytoplasm] + D-mannitol [extracellular]. active diffusion: D-mannitol [c]=>[e], encoded by KLMA_20626.
- H+ [extracellular] + D-mannitol [extracellular] -> H+ [cytoplasm] + D-mannitol [cytoplasm]. symport: D-mannitol, H+ [e]<=>[c], encoded by KLMA_60507.
- ATP [cytoplasm] + H2O [cytoplasm] + D-mannitol [cytoplasm] -> H+ [cytoplasm] + ADP [cytoplasm] + phosphate [cytoplasm] + D-mannitol [extracellular]. active diffusion: D-mannitol [c]=>[e], encoded by KLMA_20193.
- H+ [extracellular] + D-mannitol [extracellular] -> H+ [cytoplasm] + D-mannitol [cytoplasm]. symport: D-mannitol, H+ [e]<=>[c], encoded by KLMA_30607.
- ATP [cytoplasm] + H2O [cytoplasm] + D-mannitol [cytoplasm] -> H+ [cytoplasm] + ADP [cytoplasm] + phosphate [cytoplasm] + D-mannitol [extracellular]. active diffusion: D-mannitol [c]=>[e], encoded by KLMA_80337.
- H+ [extracellular] + D-mannitol [extracellular] -> H+ [cytoplasm] + D-mannitol [cytoplasm]. symport: D-mannitol, H+ [e]<=>[c], encoded by KLMA_60180.
- ATP [cytoplasm] + H2O [cytoplasm] + D-mannitol [cytoplasm] -> H+ [cytoplasm] + ADP [cytoplasm] + phosphate [cytoplasm] + D-mannitol [extracellular]. active diffusion: D-mannitol [c]=>[e], encoded by KLMA_50550.
- H+ [extracellular] + D-mannitol [extracellular] -> H+ [cytoplasm] + D-mannitol [cytoplasm]. symport: D-mannitol, H+ [e]<=>[c], encoded by KLMA_70145.
- H+ [cytoplasm] + D-mannitol [cytoplasm] -> H+ [extracellular] + D-mannitol [extracellular]. symport: D-mannitol, H+ [e]<=>[c], encoded by KLMA_50362.
- H+ [extracellular] + D-mannitol [extracellular] -> H+ [cytoplasm] + D-mannitol [cytoplasm]. symport: D-mannitol, H+ [e]<=>[c], encoded by KLMA_80101.
- H+ [cytoplasm] + D-mannitol [cytoplasm] -> H+ [extracellular] + D-mannitol [extracellular]. symport: D-mannitol, H+ [e]<=>[c], encoded by KLMA_20402.
- H+ [extracellular] + D-mannitol [extracellular] -> H+ [cytoplasm] + D-mannitol [cytoplasm]. symport: D-mannitol, H+ [e]<=>[c], encoded by KLMA_10546.
- H+ [cytoplasm] + D-mannitol [cytoplasm] -> H+ [extracellular] + D-mannitol [extracellular]. symport: D-mannitol, H+ [e]<=>[c], encoded by KLMA_20580.
- H+ [extracellular] + D-mannitol [extracellular] -> H+ [cytoplasm] + D-mannitol [cytoplasm]. symport: D-mannitol, H+ [e]<=>[c], encoded by KLMA_10547.
- H+ [cytoplasm] + D-mannitol [cytoplasm] -> H+ [extracellular] + D-mannitol [extracellular]. symport: D-mannitol, H+ [e]<=>[c], encoded by KLMA_70050.
- H+ [extracellular] + D-mannitol [extracellular] -> H+ [cytoplasm] + D-mannitol [cytoplasm]. symport: D-mannitol, H+ [e]<=>[c], encoded by KLMA_50032.
- H+ [cytoplasm] + D-mannitol [cytoplasm] -> H+ [extracellular] + D-mannitol [extracellular]. symport: D-mannitol, H+ [e]<=>[c], encoded by KLMA_20830.
- H+ [extracellular] + D-mannitol [extracellular] -> H+ [cytoplasm] + D-mannitol [cytoplasm]. symport: D-mannitol, H+ [e]<=>[c], encoded by KLMA_80389.
- H+ [cytoplasm] + D-mannitol [cytoplasm] -> H+ [extracellular] + D-mannitol [extracellular]. symport: D-mannitol, H+ [e]<=>[c], encoded by KLMA_30010.
- H+ [extracellular] + D-mannitol [extracellular] -> H+ [cytoplasm] + D-mannitol [cytoplasm]. symport: D-mannitol, H+ [e]<=>[c], encoded by KLMA_70003.
- H+ [cytoplasm] + D-mannitol [cytoplasm] -> H+ [extracellular] + D-mannitol [extracellular]. symport: D-mannitol, H+ [e]<=>[c], encoded by KLMA_30728.
- H+ [extracellular] + D-mannitol [extracellular] -> H+ [cytoplasm] + D-mannitol [cytoplasm]. symport: D-mannitol, H+ [e]<=>[c], encoded by KLMA_80273.
- H+ [cytoplasm] + D-mannitol [cytoplasm] -> H+ [extracellular] + D-mannitol [extracellular]. symport: D-mannitol, H+ [e]<=>[c], encoded by KLMA_80005.
- H+ [extracellular] + D-mannitol [extracellular] -> H+ [cytoplasm] + D-mannitol [cytoplasm]. symport: D-mannitol, H+ [e]<=>[c], encoded by KLMA_50360.
- H+ [cytoplasm] + D-mannitol [cytoplasm] -> H+ [extracellular] + D-mannitol [extracellular]. symport: D-mannitol, H+ [e]<=>[c], encoded by KLMA_20638.
- H+ [extracellular] + D-mannitol [extracellular] -> H+ [cytoplasm] + D-mannitol [cytoplasm]. symport: D-mannitol, H+ [e]<=>[c], encoded by KLMA_50361.
- H+ [cytoplasm] + D-mannitol [cytoplasm] -> H+ [extracellular] + D-mannitol [extracellular]. symport: D-mannitol, H+ [e]<=>[c], encoded by KLMA_50363.
- H+ [cytoplasm] + D-mannitol [extracellular] -> D-mannitol [cytoplasm] + H+ [extracellular]. antiport: D-mannitol vs H+ [e]<=>[c], encoded by KLMA_30001.
- H+ [cytoplasm] + D-mannitol [cytoplasm] -> H+ [extracellular] + D-mannitol [extracellular]. symport: D-mannitol, H+ [e]<=>[c], encoded by KLMA_10545.
- H+ [cytoplasm] + D-mannitol [extracellular] -> D-mannitol [cytoplasm] + H+ [extracellular]. antiport: D-mannitol vs H+ [e]<=>[c], encoded by KLMA_50001.
- H+ [cytoplasm] + D-mannitol [cytoplasm] -> H+ [extracellular] + D-mannitol [extracellular]. symport: D-mannitol, H+ [e]<=>[c], encoded by KLMA_50364.
- H+ [cytoplasm] + D-mannitol [extracellular] -> D-mannitol [cytoplasm] + H+ [extracellular]. antiport: D-mannitol vs H+ [e]<=>[c], encoded by KLMA_50327.
- H+ [cytoplasm] + D-mannitol [cytoplasm] -> H+ [extracellular] + D-mannitol [extracellular]. symport: D-mannitol, H+ [e]<=>[c], encoded by KLMA_60507.
- H+ [cytoplasm] + D-mannitol [extracellular] -> D-mannitol [cytoplasm] + H+ [extracellular]. antiport: D-mannitol vs H+ [e]<=>[c], encoded by KLMA_60558.
- H+ [cytoplasm] + D-mannitol [cytoplasm] -> H+ [extracellular] + D-mannitol [extracellular]. symport: D-mannitol, H+ [e]<=>[c], encoded by KLMA_30607.
- H+ [cytoplasm] + D-mannitol [extracellular] -> D-mannitol [cytoplasm] + H+ [extracellular]. antiport: D-mannitol vs H+ [e]<=>[c], encoded by KLMA_70001.
- H+ [cytoplasm] + D-mannitol [cytoplasm] -> H+ [extracellular] + D-mannitol [extracellular]. symport: D-mannitol, H+ [e]<=>[c], encoded by KLMA_60180.
- H+ [cytoplasm] + D-mannitol [extracellular] -> D-mannitol [cytoplasm] + H+ [extracellular]. antiport: D-mannitol vs H+ [e]<=>[c], encoded by KLMA_50233.
- H+ [cytoplasm] + D-mannitol [cytoplasm] -> H+ [extracellular] + D-mannitol [extracellular]. symport: D-mannitol, H+ [e]<=>[c], encoded by KLMA_70145.
- H+ [cytoplasm] + D-mannitol [extracellular] -> D-mannitol [cytoplasm] + H+ [extracellular]. antiport: D-mannitol vs H+ [e]<=>[c], encoded by KLMA_30276.
- H+ [cytoplasm] + D-mannitol [cytoplasm] -> H+ [extracellular] + D-mannitol [extracellular]. symport: D-mannitol, H+ [e]<=>[c], encoded by KLMA_80101.
- H+ [cytoplasm] + D-mannitol [extracellular] -> D-mannitol [cytoplasm] + H+ [extracellular]. antiport: D-mannitol vs H+ [e]<=>[c], encoded by KLMA_40096.
- H+ [cytoplasm] + D-mannitol [cytoplasm] -> H+ [extracellular] + D-mannitol [extracellular]. symport: D-mannitol, H+ [e]<=>[c], encoded by KLMA_10546.
- H+ [cytoplasm] + D-mannitol [extracellular] -> D-mannitol [cytoplasm] + H+ [extracellular]. antiport: D-mannitol vs H+ [e]<=>[c], encoded by KLMA_20544.
- H+ [cytoplasm] + D-mannitol [cytoplasm] -> H+ [extracellular] + D-mannitol [extracellular]. symport: D-mannitol, H+ [e]<=>[c], encoded by KLMA_10547.
- H+ [cytoplasm] + D-mannitol [extracellular] -> D-mannitol [cytoplasm] + H+ [extracellular]. antiport: D-mannitol vs H+ [e]<=>[c], encoded by KLMA_20151.
- H+ [cytoplasm] + D-mannitol [cytoplasm] -> H+ [extracellular] + D-mannitol [extracellular]. symport: D-mannitol, H+ [e]<=>[c], encoded by KLMA_50032.
- H+ [cytoplasm] + D-mannitol [extracellular] -> D-mannitol [cytoplasm] + H+ [extracellular]. antiport: D-mannitol vs H+ [e]<=>[c], encoded by KLMA_80174.
- H+ [cytoplasm] + D-mannitol [cytoplasm] -> H+ [extracellular] + D-mannitol [extracellular]. symport: D-mannitol, H+ [e]<=>[c], encoded by KLMA_80389.
- H+ [cytoplasm] + D-mannitol [extracellular] -> D-mannitol [cytoplasm] + H+ [extracellular]. antiport: D-mannitol vs H+ [e]<=>[c], encoded by KLMA_40084.
- H+ [cytoplasm] + D-mannitol [cytoplasm] -> H+ [extracellular] + D-mannitol [extracellular]. symport: D-mannitol, H+ [e]<=>[c], encoded by KLMA_70003.
- H+ [cytoplasm] + D-mannitol [extracellular] -> D-mannitol [cytoplasm] + H+ [extracellular]. antiport: D-mannitol vs H+ [e]<=>[c], encoded by KLMA_50139.
- H+ [cytoplasm] + D-mannitol [cytoplasm] -> H+ [extracellular] + D-mannitol [extracellular]. symport: D-mannitol, H+ [e]<=>[c], encoded by KLMA_80273.
- H+ [cytoplasm] + D-mannitol [extracellular] -> D-mannitol [cytoplasm] + H+ [extracellular]. antiport: D-mannitol vs H+ [e]<=>[c], encoded by KLMA_10519.
- H+ [cytoplasm] + D-mannitol [cytoplasm] -> H+ [extracellular] + D-mannitol [extracellular]. symport: D-mannitol, H+ [e]<=>[c], encoded by KLMA_50360.
- H+ [cytoplasm] + D-mannitol [extracellular] -> D-mannitol [cytoplasm] + H+ [extracellular]. antiport: D-mannitol vs H+ [e]<=>[c], encoded by KLMA_10008.
- H+ [cytoplasm] + D-mannitol [cytoplasm] -> H+ [extracellular] + D-mannitol [extracellular]. symport: D-mannitol, H+ [e]<=>[c], encoded by KLMA_50361.
- H+ [cytoplasm] + D-mannitol [extracellular] -> D-mannitol [cytoplasm] + H+ [extracellular]. antiport: D-mannitol vs H+ [e]<=>[c], encoded by KLMA_10010.
- D-mannitol [cytoplasm] + H+ [extracellular] -> H+ [cytoplasm] + D-mannitol [extracellular]. antiport: D-mannitol vs H+ [e]<=>[c], encoded by KLMA_30001.
- H+ [cytoplasm] + D-mannitol [extracellular] -> D-mannitol [cytoplasm] + H+ [extracellular]. antiport: D-mannitol vs H+ [e]<=>[c], encoded by KLMA_40087.
- D-mannitol [cytoplasm] + H+ [extracellular] -> H+ [cytoplasm] + D-mannitol [extracellular]. antiport: D-mannitol vs H+ [e]<=>[c], encoded by KLMA_50001.
- H+ [cytoplasm] + D-mannitol [extracellular] -> D-mannitol [cytoplasm] + H+ [extracellular]. antiport: D-mannitol vs H+ [e]<=>[c], encoded by KLMA_10789.
- D-mannitol [cytoplasm] + H+ [extracellular] -> H+ [cytoplasm] + D-mannitol [extracellular]. antiport: D-mannitol vs H+ [e]<=>[c], encoded by KLMA_50327.
- H+ [cytoplasm] + D-mannitol [extracellular] -> D-mannitol [cytoplasm] + H+ [extracellular]. antiport: D-mannitol vs H+ [e]<=>[c], encoded by KLMA_40627.
- D-mannitol [cytoplasm] + H+ [extracellular] -> H+ [cytoplasm] + D-mannitol [extracellular]. antiport: D-mannitol vs H+ [e]<=>[c], encoded by KLMA_60558.
- H+ [cytoplasm] + D-mannitol [extracellular] -> D-mannitol [cytoplasm] + H+ [extracellular]. antiport: D-mannitol vs H+ [e]<=>[c], encoded by KLMA_80071.
- D-mannitol [cytoplasm] + H+ [extracellular] -> H+ [cytoplasm] + D-mannitol [extracellular]. antiport: D-mannitol vs H+ [e]<=>[c], encoded by KLMA_70001.
- H+ [cytoplasm] + D-mannitol [extracellular] -> D-mannitol [cytoplasm] + H+ [extracellular]. antiport: D-mannitol vs H+ [e]<=>[c], encoded by KLMA_10009.
- D-mannitol [cytoplasm] + H+ [extracellular] -> H+ [cytoplasm] + D-mannitol [extracellular]. antiport: D-mannitol vs H+ [e]<=>[c], encoded by KLMA_50233.
- D-mannitol [cytoplasm] + H+ [extracellular] -> H+ [cytoplasm] + D-mannitol [extracellular]. antiport: D-mannitol vs H+ [e]<=>[c], encoded by KLMA_30276.
- D-mannitol [cytoplasm] + H+ [extracellular] -> H+ [cytoplasm] + D-mannitol [extracellular]. antiport: D-mannitol vs H+ [e]<=>[c], encoded by KLMA_40096.
- D-mannitol [cytoplasm] + H+ [extracellular] -> H+ [cytoplasm] + D-mannitol [extracellular]. antiport: D-mannitol vs H+ [e]<=>[c], encoded by KLMA_20544.
- D-mannitol [cytoplasm] + H+ [extracellular] -> H+ [cytoplasm] + D-mannitol [extracellular]. antiport: D-mannitol vs H+ [e]<=>[c], encoded by KLMA_20151.
- D-mannitol [cytoplasm] + H+ [extracellular] -> H+ [cytoplasm] + D-mannitol [extracellular]. antiport: D-mannitol vs H+ [e]<=>[c], encoded by KLMA_80174.
- D-mannitol [cytoplasm] + H+ [extracellular] -> H+ [cytoplasm] + D-mannitol [extracellular]. antiport: D-mannitol vs H+ [e]<=>[c], encoded by KLMA_40084.
- D-mannitol [cytoplasm] + H+ [extracellular] -> H+ [cytoplasm] + D-mannitol [extracellular]. antiport: D-mannitol vs H+ [e]<=>[c], encoded by KLMA_50139.
- D-mannitol [cytoplasm] + H+ [extracellular] -> H+ [cytoplasm] + D-mannitol [extracellular]. antiport: D-mannitol vs H+ [e]<=>[c], encoded by KLMA_10519.
- D-mannitol [cytoplasm] + H+ [extracellular] -> H+ [cytoplasm] + D-mannitol [extracellular]. antiport: D-mannitol vs H+ [e]<=>[c], encoded by KLMA_10008.
- D-mannitol [cytoplasm] + H+ [extracellular] -> H+ [cytoplasm] + D-mannitol [extracellular]. antiport: D-mannitol vs H+ [e]<=>[c], encoded by KLMA_10010.
- D-mannitol [cytoplasm] + H+ [extracellular] -> H+ [cytoplasm] + D-mannitol [extracellular]. antiport: D-mannitol vs H+ [e]<=>[c], encoded by KLMA_40087.
- D-mannitol [cytoplasm] + H+ [extracellular] -> H+ [cytoplasm] + D-mannitol [extracellular]. antiport: D-mannitol vs H+ [e]<=>[c], encoded by KLMA_10789.
- D-mannitol [cytoplasm] + H+ [extracellular] -> H+ [cytoplasm] + D-mannitol [extracellular]. antiport: D-mannitol vs H+ [e]<=>[c], encoded by KLMA_40627.
- D-mannitol [cytoplasm] + H+ [extracellular] -> H+ [cytoplasm] + D-mannitol [extracellular]. antiport: D-mannitol vs H+ [e]<=>[c], encoded by KLMA_80071.
- D-mannitol [cytoplasm] + H+ [extracellular] -> H+ [cytoplasm] + D-mannitol [extracellular]. antiport: D-mannitol vs H+ [e]<=>[c], encoded by KLMA_10009.
- ATP [cytoplasm] + H2O [cytoplasm] + decanoate [cytoplasm] -> H+ [cytoplasm] + ADP [cytoplasm] + phosphate [cytoplasm] + decanoate [extracellular]. active diffusion: decanoate [c]=>[e], encoded by KLMA_80322.
- H2O [extracellular] + decanoate [extracellular] + ATP [extracellular] -> decanoate [cytoplasm] + H+ [extracellular] + phosphate [extracellular] + ADP [extracellular]. active diffusion: decanoate [e]=>[c], encoded by KLMA_80322.
- ATP [cytoplasm] + H2O [cytoplasm] + decanoate [cytoplasm] -> H+ [cytoplasm] + ADP [cytoplasm] + phosphate [cytoplasm] + decanoate [extracellular]. active diffusion: decanoate [c]=>[e], encoded by KLMA_10811.
- H2O [extracellular] + decanoate [extracellular] + ATP [extracellular] -> decanoate [cytoplasm] + H+ [extracellular] + phosphate [extracellular] + ADP [extracellular]. active diffusion: decanoate [e]=>[c], encoded by KLMA_10811.
- ATP [cytoplasm] + H2O [cytoplasm] + decanoate [cytoplasm] -> H+ [cytoplasm] + ADP [cytoplasm] + phosphate [cytoplasm] + decanoate [extracellular]. active diffusion: decanoate [c]=>[e], encoded by KLMA_20093.
- H2O [extracellular] + decanoate [extracellular] + ATP [extracellular] -> decanoate [cytoplasm] + H+ [extracellular] + phosphate [extracellular] + ADP [extracellular]. active diffusion: decanoate [e]=>[c], encoded by KLMA_20093.
- ATP [cytoplasm] + H2O [cytoplasm] + decanoate [cytoplasm] -> H+ [cytoplasm] + ADP [cytoplasm] + phosphate [cytoplasm] + decanoate [extracellular]. active diffusion: decanoate [c]=>[e], encoded by KLMA_50087.
- H2O [extracellular] + decanoate [extracellular] + ATP [extracellular] -> decanoate [cytoplasm] + H+ [extracellular] + phosphate [extracellular] + ADP [extracellular]. active diffusion: decanoate [e]=>[c], encoded by KLMA_50087.
- ATP [cytoplasm] + H2O [cytoplasm] + decanoate [cytoplasm] -> H+ [cytoplasm] + ADP [cytoplasm] + phosphate [cytoplasm] + decanoate [extracellular]. active diffusion: decanoate [c]=>[e], encoded by KLMA_10353.
- H2O [extracellular] + decanoate [extracellular] + ATP [extracellular] -> decanoate [cytoplasm] + H+ [extracellular] + phosphate [extracellular] + ADP [extracellular]. active diffusion: decanoate [e]=>[c], encoded by KLMA_10353.
- ATP [cytoplasm] + H2O [cytoplasm] + decanoate [cytoplasm] -> H+ [cytoplasm] + ADP [cytoplasm] + phosphate [cytoplasm] + decanoate [extracellular]. active diffusion: decanoate [c]=>[e], encoded by KLMA_60294.
- H2O [extracellular] + decanoate [extracellular] + ATP [extracellular] -> decanoate [cytoplasm] + H+ [extracellular] + phosphate [extracellular] + ADP [extracellular]. active diffusion: decanoate [e]=>[c], encoded by KLMA_60294.
- ATP [cytoplasm] + H2O [cytoplasm] + decanoate [cytoplasm] -> H+ [cytoplasm] + ADP [cytoplasm] + phosphate [cytoplasm] + decanoate [extracellular]. active diffusion: decanoate [c]=>[e], encoded by KLMA_50195.
- H2O [extracellular] + decanoate [extracellular] + ATP [extracellular] -> decanoate [cytoplasm] + H+ [extracellular] + phosphate [extracellular] + ADP [extracellular]. active diffusion: decanoate [e]=>[c], encoded by KLMA_50195.
- ATP [cytoplasm] + H2O [cytoplasm] + decanoate [cytoplasm] -> H+ [cytoplasm] + ADP [cytoplasm] + phosphate [cytoplasm] + decanoate [extracellular]. active diffusion: decanoate [c]=>[e], encoded by KLMA_20731.
- H2O [extracellular] + decanoate [extracellular] + ATP [extracellular] -> decanoate [cytoplasm] + H+ [extracellular] + phosphate [extracellular] + ADP [extracellular]. active diffusion: decanoate [e]=>[c], encoded by KLMA_20731.
- ATP [cytoplasm] + H2O [cytoplasm] + decanoate [cytoplasm] -> H+ [cytoplasm] + ADP [cytoplasm] + phosphate [cytoplasm] + decanoate [extracellular]. active diffusion: decanoate [c]=>[e], encoded by KLMA_70202.
- H2O [extracellular] + decanoate [extracellular] + ATP [extracellular] -> decanoate [cytoplasm] + H+ [extracellular] + phosphate [extracellular] + ADP [extracellular]. active diffusion: decanoate [e]=>[c], encoded by KLMA_70202.
- ATP [cytoplasm] + H2O [cytoplasm] + decanoate [cytoplasm] -> H+ [cytoplasm] + ADP [cytoplasm] + phosphate [cytoplasm] + decanoate [extracellular]. active diffusion: decanoate [c]=>[e], encoded by KLMA_40309.
- H2O [extracellular] + decanoate [extracellular] + ATP [extracellular] -> decanoate [cytoplasm] + H+ [extracellular] + phosphate [extracellular] + ADP [extracellular]. active diffusion: decanoate [e]=>[c], encoded by KLMA_40309.
- ATP [cytoplasm] + H2O [cytoplasm] + decanoate [cytoplasm] -> H+ [cytoplasm] + ADP [cytoplasm] + phosphate [cytoplasm] + decanoate [extracellular]. active diffusion: decanoate [c]=>[e], encoded by KLMA_40459.
- H2O [extracellular] + decanoate [extracellular] + ATP [extracellular] -> decanoate [cytoplasm] + H+ [extracellular] + phosphate [extracellular] + ADP [extracellular]. active diffusion: decanoate [e]=>[c], encoded by KLMA_40459.
- ATP [cytoplasm] + H2O [cytoplasm] + decanoate [cytoplasm] -> H+ [cytoplasm] + ADP [cytoplasm] + phosphate [cytoplasm] + decanoate [extracellular]. active diffusion: decanoate [c]=>[e], encoded by KLMA_30456.
- H2O [extracellular] + decanoate [extracellular] + ATP [extracellular] -> decanoate [cytoplasm] + H+ [extracellular] + phosphate [extracellular] + ADP [extracellular]. active diffusion: decanoate [e]=>[c], encoded by KLMA_30456.

Subsystem: Transport